SRR9206145.asm1 (Gibbons-Lab/2021_microbiome_course_data): Propanoate metabolism
Organism: an organism or community that the file does not name
4 reactions and 4 genes.
The model file names no subsystems; reactions are grouped by the subsystem or pathway that their identifiers have in BiGG, VMH, KEGG or MetaCyc, so a group may be only a fragment of its pathway.

- ATP + CoA + Propionate (n-C3:0) => AMP + Propanoyl-CoA + Diphosphate in the cytosol. Acetyl-CoA synthase (propionate) (EC 6.2.1.17), encoded by k141_15_201.
- CoA + Propionyladenylate <=> AMP + Propanoyl-CoA in the cytosol. PACPT_1, encoded by k141_15_201.
- ATP + Bicarbonate + Propanoyl-CoA => ADP + H+ + (S)-Methylmalonyl-CoA + Phosphate in the cytosol. Propionyl-CoA carboxylase (EC 6.4.1.3), encoded by k141_157_25 or k141_218_27 or k141_89_60.
- ATP + Propionate (n-C3:0) <=> Propionyladenylate + Diphosphate in the cytosol. APAT_1, encoded by k141_15_201.

Genes: k141_15_201, k141_157_25, k141_218_27, k141_89_60